One subsystem of AGORA2 Salmonella enterica subsp enterica serovar Enteritidis str CDC 2010K 1559, a genome-scale metabolic model of Salmonella enterica subsp enterica serovar Enteritidis str CDC 2010K 1559, version 2.01: 23 reactions and 17 genes.

- 2 ATP + L-glutamine + H2O + Bicarbonate -> 2 ADP + Carbamoyl phosphate + L-glutamate + 2 H+ + phosphate in the cytosol. Carbamoyl-Phosphate Synthase (Glutamine-Hydrolysing) (EC 6.3.5.5), encoded by 886718.3.945_4.peg or 886718.3.946_1.peg. Rhea 18636; KEGG R00575; MetaNetX MNXR96485.
- L-aspartate + Carbamoyl phosphate -> N-Carbamoyl-L-aspartate + H+ + phosphate in the cytosol. aspartate carbamoyltransferase (EC 2.1.3.2), encoded by 886718.3.2931_5.peg. Rhea 20016; KEGG R01397; MetaNetX MNXR96080.
- (S)-dihydroorotate + H2O <-> N-Carbamoyl-L-aspartate + H+ in the cytosol. Dihydroorotase (EC 3.5.2.3), encoded by 886718.3.2146_6.peg. Rhea 24299; KEGG R01993; MetaNetX MNXR97428.
- ATP + L-glutamine + H2O + UTP -> ADP + CTP + L-glutamate + 2 H+ + phosphate in the cytosol. CTP Synthase (Glutamine) (EC 6.3.4.2), encoded by 886718.3.3407_19.peg. Rhea 26429; KEGG R00573; MetaNetX MNXR96945.
- (S)-dihydroorotate + Ubiquinone-8 -> Orotate + Ubiquinol-8 in the cytosol. dihydoorotic acid dehydrogenase (quinone8) (EC 1.3.5.2), encoded by 886718.3.4055_12.peg. MetaNetX MNXR68704.
- Orotate + 5-Phospho-alpha-D-ribose 1-diphosphate -> Orotidine 5-phosphate + Diphosphate in the cytosol. Orotidine-5-phosphate pyrophosphate phosphoribosyltransferase (EC 2.4.2.10), encoded by 886718.3.857_13.peg. MetaNetX MNXR69599.
- H+ + Orotidine 5-phosphate -> CO2 + UMP in the cytosol. Orotidine-5-Phosphate Decarboxylase (EC 4.1.1.23), encoded by 886718.3.2229_14.peg. Rhea 11599; KEGG R00965; MetaNetX MNXR102190.
- (S)-dihydroorotate + Menaquinone 8 -> Menaquinol 8 + Orotate in the cytosol. dihydroorotic acid (menaquinone-8) (EC 1.3.5.2), encoded by 886718.3.4055_12.peg. MetaNetX MNXR26702.
- ATP + Uridine -> ADP + H+ + UMP in the cytosol. Uridine Kinase (ATP:Uridine) (EC 2.7.1.213, 2.7.1.48), encoded by SEEE1559_RS26420. KEGG R00964; MetaNetX MNXR105162.
- Cytidine + dCTP -> CMP + dCDP + H+ in the cytosol. cytidine kinase (dCTP:Cytidine) (EC 2.7.1.48), encoded by SEEE1559_RS26420. MetaNetX MNXR73903.
- Cytidine + dUTP -> CMP + dUDP + H+ in the cytosol. cytidine kinase (dUTP:Cytidine) (EC 2.7.1.48), encoded by SEEE1559_RS26420. MetaNetX MNXR73904.
- Cytidine + dATP -> CMP + dADP + H+ in the cytosol. cytidine kinase (dATP:Cytidine) (EC 2.7.1.48), encoded by SEEE1559_RS26420. MetaNetX MNXR59265.
- Cytidine + dGTP -> CMP + dGDP + H+ in the cytosol. cytidine kinase (dGTP:Cytidine) (EC 2.7.1.48), encoded by SEEE1559_RS26420. MetaNetX MNXR73843.
- Cytidine + dTTP -> CMP + dTDP + H+ in the cytosol. cytidine kinase (dTTP:Cytidine) (EC 2.7.1.48), encoded by SEEE1559_RS26420. MetaNetX MNXR73844.
- GTP + Uridine -> GDP + H+ + UMP in the cytosol. uridine kinase (GTP:Uridine) (EC 2.7.1.48), encoded by SEEE1559_RS26420. KEGG R00968; MetaNetX MNXR105163.
- ITP(3-) + Uridine -> H+ + IDP(3-) + UMP in the cytosol. uridine kinase (ITP:Uridine) (EC 2.7.1.48), encoded by SEEE1559_RS26420. KEGG R00970; MetaNetX MNXR105164.
- Uridine + UTP -> H+ + UDP + UMP in the cytosol. uridine kinase (UTP:Uridine) (EC 2.7.1.48), encoded by SEEE1559_RS26420. MetaNetX MNXR73712.
- dCTP + Uridine -> dCDP + H+ + UMP in the cytosol. uridine kinase (dCTP:Uridine) (EC 2.7.1.48), encoded by SEEE1559_RS26420. MetaNetX MNXR73895.
- dUTP + Uridine -> dUDP + H+ + UMP in the cytosol. uridine kinase (dUTP:Uridine) (EC 2.7.1.48), encoded by SEEE1559_RS26420. MetaNetX MNXR73896.
- dATP + Uridine -> dADP + H+ + UMP in the cytosol. uridine kinase (dATP:Uridine) (EC 2.7.1.48), encoded by SEEE1559_RS26420. MetaNetX MNXR59266.
- dGTP + Uridine -> dGDP + H+ + UMP in the cytosol. uridine kinase (dGTP:Uridine) (EC 2.7.1.48), encoded by SEEE1559_RS26420. MetaNetX MNXR73814.
- dTTP + Uridine -> dTDP + H+ + UMP in the cytosol. uridine kinase (dTTP:Uridine) (EC 2.7.1.48), encoded by SEEE1559_RS26420. MetaNetX MNXR73845.
- alpha-D-Ribose 5-phosphate + uracil <-> H2O + Pseudouridine 5-phosphate in the cytosol. yUMP synthetase (EC 4.2.1.70), encoded by (SEEE1559_RS31105 and SEEE1559_RS25520) or (SEEE1559_RS28890 and SEEE1559_RS34700 and SEEE1559_RS26895 and SEEE1559_RS34240 and SEEE1559_RS41775 and SEEE1559_RS33985). MetaNetX MNXR70083.

Genes: 886718.3.2931_5.peg, 886718.3.945_4.peg, 886718.3.946_1.peg, 886718.3.3407_19.peg, 886718.3.4055_12.peg, 886718.3.2146_6.peg, 886718.3.2229_14.peg, 886718.3.857_13.peg, SEEE1559_RS26420, SEEE1559_RS31105, SEEE1559_RS25520, SEEE1559_RS28890, SEEE1559_RS34700, SEEE1559_RS26895, SEEE1559_RS34240, SEEE1559_RS41775, SEEE1559_RS33985

Subsystem: Pyrimidine synthesis